EMBL GEMs Corynebacterium ureicelerivorans IMMIB RIV 2301: Murein Recycling
Organism: Corynebacterium ureicelerivorans IMMIB RIV 2301
4 reactions and 2 genes.
The model file names no subsystems; reactions are grouped by the subsystem or pathway that their identifiers have in BiGG, VMH, KEGG or MetaCyc, so a group may be only a fragment of its pathway.

reaction | equation | compartment | EC | gene rule | PMID
ALAALAD: D-alanine-D-alanine dipeptidase | D-Alanyl-D-alanine + H2O => 2 D-Alanine | cytosol | 3.4.13.22 | WP_038609903.1 | -
MDDEP1pp: Murein D,D-endopeptidase (murein4px4p) (periplasm) | H2O + Two disacharide linked murein units, tetrapeptide corsslinked tetrapeptide (A2pm->D-ala) (middle of chain) => Two linked disacharide tetrapeptide murein units (uncrosslinked, middle of chain) | periplasm | - | WP_038613034.1 | -
MLTGY1pp: Murein lytic transglycosylase (murein4p4p) (periplasm) | Two linked disacharide tetrapeptide murein units (uncrosslinked, middle of chain) => 2 N-Acetyl-D-glucosamine(anhydrous)N-Acetylmuramyl-tetrapeptide | periplasm | - | - | -
AGM4PApp: N-Acetyl-D-glucosamine(anhydrous)N-Acetylmuramyl-tetrapeptide amidase (periplasm) | N-Acetyl-D-glucosamine(anhydrous)N-Acetylmuramyl-tetrapeptide + H2O => L-alanine-D-glutamate-meso-2,6-diaminoheptanedioate-D-alanine + N-Acetyl-D-glucosamine(anhydrous)N-Acetylmuramic acid | periplasm | - | - | -